metacyc_16_0_correct_with_REVERSE (sthiele/pyasp): phloridzin biosynthesis
Organism: an organism or community that the file does not name
3 reactions.
The model file names no subsystems; reactions are grouped by the subsystem or pathway that their identifiers have in BiGG, VMH, KEGG or MetaCyc, so a group may be only a fragment of its pathway.

reaction | equation | compartment | EC | gene rule | PMID
RXN-11467 | 4-coumaroyl-CoA: C30H38N7O18P3S + NADPH: C21H26N7O17P3 + FADH2: C27H33N9O15P2 → p-dihydrocoumaroyl-CoA: C30H40N7O18P3S + NADP+: C21H25N7O17P3 + FAD: C27H31N9O15P2 + H+: H | CCO-CYTOSOL | - | - | -
RXN-11468 | p-dihydrocoumaroyl-CoA: C30H40N7O18P3S + 3 malonyl-CoA: C24H33N7O19P3S + 3 H+: H → phloretin: C15H14O5 + 4 coenzyme A: C21H32N7O16P3S + 3 CO2: CO2 | CCO-CYTOSOL | - | - | -
RXN-11465 | UDP-D-glucose: C15H22N2O17P2 + phloretin: C15H14O5 → phlorizin: C21H23O10 + UDP: C9H11N2O12P2 | CCO-CYTOSOL | - | - | -